Cysteine Metabolism in an organism or community that the file does not name
Subsystem of ModelinRefCondition_pre8 (SystemsBioinformatics/cbmpy), a genome-scale metabolic model of an organism or community that the file does not name. It holds 6 reactions.
The model file names no subsystems; reactions are grouped by the subsystem or pathway that their identifiers have in BiGG, VMH, KEGG or MetaCyc, so a group may be only a fragment of its pathway.

reaction | equation | compartment | EC | gene rule | PMID
ADSK: adenylyl-sulfate kinase | ATP + Adenosine 5'-phosphosulfate → ADP + H+ + 3'-Phosphoadenylyl sulfate | cytosol | 2.7.1.25 | - | -
PAPSR: phosphoadenylyl-sulfate reductase (thioredoxin) | 3'-Phosphoadenylyl sulfate + Reduced thioredoxin → 2 H+ + Adenosine 3',5'-bisphosphate + Sulfite + Oxidized thioredoxin | cytosol | 1.8.4.8 | - | -
BPNT: 3',5'-bisphosphate nucleotidase | H2O + Adenosine 3',5'-bisphosphate → Phosphate + AMP | cytosol | 3.1.3.7, 3.1.3.97 | - | -
AMPTASECG: Alanyl aminopeptidase (cys-gly) | Cys-Gly + H2O → Glycine + L-Cysteine | cytosol | 3.4.11.1, 3.4.11.2, 3.4.11.23 | - | -
CYSTA: cysteine transaminase | 2-Oxoglutarate + L-Cysteine ⇌ L-Glutamate + Mercaptopyruvate | cytosol | 2.6.1.1, 2.6.1.3 | - | -
CYSS: cysteine synthase | O-Acetyl-L-serine + Hydrogen sulfide → H+ + Acetate + L-Cysteine | cytosol | 2.5.1.47, 2.5.1.65 | - | -